One subsystem of bsubtilis (hollowjellyfish0405/GEM-Analysis-gapseq-AlphaGEM-Zebrafish), a genome-scale metabolic model of an organism or community that the file does not name: 5 reactions and 4 genes.

1. ATP:nicotinamide-nucleotide adenylyltransferase, EC 2.7.7.18
   ATP + Nicotinamide ribonucleotide ⇌ PPi + NAD  (cytosol)
   Genes: sp_P54455_P54455
   KEGG R00137; MetaNetX MNXR95841

2. glycerone phosphate:iminosuccinate alkyltransferase (cyclizing), EC 2.5.1.72
   Iminoaspartate + Glycerone-phosphate → 2 H2O + Phosphate + Quinolinate  (cytosol)
   Genes: sp_Q9KWZ1_Q9KWZ1
   KEGG R04292; MetaNetX MNXR103400

3. Nicotinate-nucleotide:pyrophosphate phosphoribosyltransferase (carboxylating), EC 2.4.2.19
   H+ + PRPP + Quinolinate → PPi + CO2 + Nicotinate ribonucleotide  (cytosol)
   Genes: sp_P39666_P39666
   KEGG R03348; MetaNetX MNXR101980

4. ATP:nicotinamide-nucleotide adenylyltransferase, EC 2.7.7.18
   ATP + Nicotinate ribonucleotide ⇌ PPi + Deamido-NAD  (cytosol)
   Genes: sp_P54455_P54455
   KEGG R03005; MetaNetX MNXR101978

5. deamido-NAD+:ammonia ligase (AMP-forming), EC 6.3.1.5
   NH3 + ATP + Deamido-NAD → PPi + 2 H+ + AMP + NAD  (cytosol)
   Genes: sp_P08164_P08164
   KEGG R00189; MetaNetX MNXR101897

Subsystem: NAD de novo biosynthesis IV (anaerobic)